AGORA2 Escherichia coli FDA517: Pentose and glucuronate interconversions
Organism: Escherichia coli FDA517
27 reactions and 44 genes.

1. arabinose-5-phosphate isomerase, EC 5.3.1.13
   D-ribulose 5-phosphate(2-) ⇌ D-Arabinose 5-phosphate  (cytosol)
   Genes: ECFDA517_RS22895 or ECFDA517_RS20920
   MetaNetX MNXR300

2. L-Arabitol:NAD+ 1-oxidoreductase
   L-arabinitol + NAD+ ⇌ L-arabinose + H+ + NADH  (cytosol)
   Genes: WP_001186359.1

3. L-arabinitol:NADP oxidoreductase, EC 1.1.1.21
   L-arabinitol + NADP+ ⇌ L-arabinose + H+ + NADPH  (cytosol)
   Genes: WP_001186359.1
   MetaNetX MNXR757

4. L-arabinose isomerase, EC 5.3.1.4
   L-arabinose ⇌ L-Ribulose  (cytosol)
   Genes: (ECFDA517_RS01225 or WP_000151715.1) or (ECFDA517_RS16140 or ECFDA517_RS13195 or WP_001170658.1 or ECFDA517_RS16050)
   MetaNetX MNXR5440

5. altronate hydrolase, EC 4.2.1.7
   D-Altronate → 2-Dehydro-3-deoxy-D-gluconate + H2O  (cytosol)
   Genes: WP_001199352.1 or ECFDA517_RS22340
   MetaNetX MNXR686

6. 2-dehydro-3-deoxygluconokinase, EC 2.7.1.178, 2.7.1.45
   2-Dehydro-3-deoxy-D-gluconate + ATP → 2-Dehydro-3-deoxy-D-gluconate 6-phosphate + ADP + H+  (cytosol)
   Genes: ECFDA517_RS24650

7. 2-deoxy-D-gluconate 3-dehydrogenase
   2-Dehydro-3-deoxy-D-gluconate + NAD+ ⇌ 2,5-Diketo-3-deoxy-D-gluconate + H+ + NADH  (cytosol)
   Genes: WP_000603526.1 or ECFDA517_RS20915

8. 2-deoxy-D-gluconate 3-dehydrogenase
   2-Deoxy-D-gluconate + NAD+ ⇌ 3-Dehydro-2-deoxy-D-gluconate + H+ + NADH  (cytosol)
   Genes: ECFDA517_RS20915 or WP_000603526.1

9. D ribose aldose ketose isomerase
   D-ribose ⇌ D-ribulose  (cytosol)
   Genes: ECFDA517_RS10910
   MetaNetX MNXR71594

10. L-Galactono-1,4-lactone:oxygen 3-oxidoreductase
   L-Galactono-1,4-lactone + O2 ⇌ L-ascorbate + Hydrogen peroxide + H+  (cytosol)
   Genes: WP_000853959.1

11. D-Galactono-1,4-lactone hydroxyacylhydrolase
   gamma-D-Galactonolactone + H2O ⇌ D-Galactonate + H+  (cytosol)
   Genes: WP_000635546.1

12. ATP:D-galacturonate 1-phosphotransferase
   ATP + D-Galacturonate ⇌ ADP + D-Galacturonate 1-phosphate  (cytosol)
   Genes: WP_001295424.1

13. glucuronate isomerase (D-glucuronate), EC 5.3.1.12
   D-glucuronate ⇌ D-Fructuronate  (cytosol)
   Genes: WP_000187445.1 or ECFDA517_RS22345
   MetaNetX MNXR2849

14. Mannonate oxidoreductase, EC 1.1.1.57
   D-Mannonate + NAD+ ⇌ D-Fructuronate + H+ + NADH  (cytosol)
   Genes: (ECFDA517_RS29160 or ECFDA517_RS12390) or WP_000208194.1
   MetaNetX MNXR3421

15. glucuronate isomerase (D-galacturonate), EC 5.3.1.12
   D-Galacturonate ⇌ D-Tagaturonate  (cytosol)
   Genes: ECFDA517_RS22345 or WP_000187445.1
   MetaNetX MNXR84894

16. tagaturonate reductase, EC 1.1.1.58
   D-Altronate + NAD+ ⇌ H+ + NADH + D-Tagaturonate  (cytosol)
   Genes: WP_000854633.1 or ECFDA517_RS12265
   MetaNetX MNXR4977

17. 3-keto-L-gulonate 6-phosphate decarboxylase, EC 4.1.1.85
   3-keto-L-gulonate-6-phosphate + H+ → CO2 + L-Xylulose 5-phosphate  (cytosol)
   Genes: ECFDA517_RS28580
   MetaNetX MNXR3177

18. L-ribulose-5-phosphate 3-epimerase, EC 5.1.3.22, 5.-.-.-
   L-Ribulose 5-phosphate ⇌ L-Xylulose 5-phosphate  (cytosol)
   Genes: 1005473.3.4354_38.peg or 1005473.3.5297_37.peg
   MetaNetX MNXR5347

19. lacaldehyde reductase (R-propane-1,2-diol forming), EC 1.1.1.77
   H+ + (R)-lactaldehyde + NADH ⇌ (R)-propane-1,2-diol + NAD+  (cytosol)
   Genes: WP_000013588.1 or ECFDA517_RS20695
   MetaNetX MNXR30684

20. Lacaldehyde reductase (R-propane-1,2-diol forming), NADPH, EC 1.1.1.21
   H+ + (R)-lactaldehyde + NADPH ⇌ (R)-propane-1,2-diol + NADP+  (cytosol)
   Genes: WP_001186359.1
   MetaNetX MNXR15079

21. D-mannonate hydrolyase, EC 4.2.1.8
   D-Mannonate → 2-Dehydro-3-deoxy-D-gluconate + H2O  (cytosol)
   Genes: WP_000438581.1 or ECFDA517_RS29155
   MetaNetX MNXR3617

22. ATP:D-ribulose-5-phosphate 1-phosphotransferase, EC 2.7.1.19
   ATP + D-ribulose 5-phosphate(2-) ⇌ ADP + H+ + D-Ribulose 1,5-bisphosphate  (cytosol)
   Genes: WP_001274677.1 or ECFDA517_RS00820
   MetaNetX MNXR8268

23. L-ribulose-phosphate 4-epimerase, EC 5.1.3.4
   L-Ribulose 5-phosphate ⇌ D-xylulose 5-phosphate(2-)  (cytosol)
   Genes: WP_000888654.1 or ECFDA517_RS01220
   MetaNetX MNXR4588

24. Rhamnulokinase, EC 2.7.1.5
   ATP + L-xylulose ⇌ ADP + H+ + L-Xylulose 1-phosphate  (cytosol)
   Genes: ECFDA517_RS26930 or WP_000144081.1
   MetaNetX MNXR73818

25. UDP-glucose 4,6-hydro-lyase (UDP-4-dehydro-6-deoxy-D-glucose-forming)
   UDPglucose ⇌ H2O + UDP-4-dehydro-6-deoxy-D-glucose  (cytosol)
   Genes: WP_000438581.1 or ECFDA517_RS29155

26. UDPglucoseNAD+ oxidoreductase, EC 1.1.1.22
   H2O + 2 NAD+ + UDPglucose ⇌ 3 H+ + 2 NADH + UDP-D-glucuronate  (cytosol)
   Genes: ECFDA517_RS16025 or WP_000704871.1
   MetaNetX MNXR70030

27. xylose isomerase, EC 5.3.1.5
   aldehydo-D-xylose ⇌ D-xylulose  (cytosol)
   Genes: (WP_001149589.1 or ECFDA517_RS24895) or (WP_000789986.1 or ECFDA517_RS27600)
   MetaNetX MNXR93714

Genes: ECFDA517_RS22895, ECFDA517_RS20920, WP_001186359.1, WP_001199352.1, ECFDA517_RS22340, ECFDA517_RS01225, WP_000151715.1, ECFDA517_RS16140, ECFDA517_RS13195, WP_001170658.1, ECFDA517_RS16050, ECFDA517_RS24650, WP_000603526.1, ECFDA517_RS20915, ECFDA517_RS10910, WP_000853959.1, WP_000635546.1, WP_001295424.1, WP_000187445.1, ECFDA517_RS22345, ECFDA517_RS28580, WP_000013588.1, ECFDA517_RS20695, ECFDA517_RS29160, ECFDA517_RS12390, WP_000208194.1, WP_000438581.1, ECFDA517_RS29155, WP_001274677.1, ECFDA517_RS00820, 1005473.3.4354_38.peg, 1005473.3.5297_37.peg, WP_000888654.1, ECFDA517_RS01220, ECFDA517_RS26930, WP_000144081.1, WP_000854633.1, ECFDA517_RS12265, ECFDA517_RS16025, WP_000704871.1, WP_001149589.1, ECFDA517_RS24895, WP_000789986.1, ECFDA517_RS27600